Nitrogen metabolism in Thermus thermophilus (strain SG0.5JP17-16)
Subsystem of Path2Models BMID000000142810, a genome-scale metabolic model of Thermus thermophilus (strain SG0.5JP17-16). It holds 18 reactions and 13 genes.
The model assigns no subsystems; reactions are grouped by the KEGG pathway of their KEGG reaction, so a group may be only a fragment of its pathway. Arrows are two-way because the pipeline did not curate directions.

1. L-Glutamate:ammonia ligase (ADP-forming) (MNXR32767_i), EC 6.3.1.2
   H(+) + L-glutamine zwitterion + ADP + phosphate <-> NH4(+) + ATP + L-glutamate  (intracellular)
   Genes: Ththe16_1341

2. L-Glutamate:NADP+ oxidoreductase (transaminating) (MNXR31609_i), EC 1.4.1.13
   H(+) + 2-oxoglutarate + L-glutamine zwitterion + NADPH <-> NADP(+) + 2 L-glutamate  (intracellular)
   Genes: Ththe16_1480 or Ththe16_0341 or Ththe16_1594 or Ththe16_1595

3. L-glutamate:NAD+ oxidoreductase (transaminating) (MNXR31608_i), EC 1.4.1.14
   H(+) + NADH(2-) + 2-oxoglutarate + L-glutamine zwitterion <-> NAD(+) + 2 L-glutamate  (intracellular)
   Genes: Ththe16_1480 or Ththe16_0341 or Ththe16_1594 or Ththe16_1595

4. L-glutamate:NAD+ oxidoreductase (deaminating) (MNXR32818_i), EC 1.4.1.2, 1.4.1.3, 1.4.1.4
   H2O + NAD(+) + L-glutamate <-> H(+) + NADH(2-) + NH4(+) + 2-oxoglutarate  (intracellular)
   Genes: Ththe16_1594 or Ththe16_1595 or Ththe16_0341 or Ththe16_1480

5. L-Glutamate:NADP+ oxidoreductase (deaminating) (MNXR33333_i), EC 1.4.1.13, 1.4.1.2, 1.4.1.3, 1.4.1.4
   H2O + NADP(+) + L-glutamate <-> H(+) + NH4(+) + 2-oxoglutarate + NADPH  (intracellular)
   Genes: Ththe16_1594 or Ththe16_1595 or Ththe16_0341 or Ththe16_1480

6. ammonia:NAD+ oxidoreductase (MNXR7368_i), EC 1.7.1.10, 1.7.99.1
   2 H(+) + NADH(2-) + hydroxylamine <-> NH4(+) + H2O + NAD(+)  (intracellular)
   Genes: Ththe16_2228

7. nitrite:NAD+ oxidoreductase (MNXR10236_i), EC 1.17.3.2, 1.7.1.1, 1.7.1.2
   H(+) + NADH(2-) + nitrate <-> nitrite + H2O + NAD(+)  (intracellular)
   Genes: Ththe16_2205 or Ththe16_2206 or Ththe16_2207 or Ththe16_2208

8. nitrous-oxide:NAD+ oxidoreductase (MNXR3817_i), EC 1.7.1.14, 1.7.2.5, 1.7.99.7
   H2O + dinitrogen oxide + NAD(+) <-> H(+) + NADH(2-) + 2 nitric oxide  (intracellular)
   Genes: Ththe16_2230 or Ththe16_2231

9. nitric-oxide:ferricytochrome-c oxidoreductase (MNXR14661_i), EC 1.7.2.1
   H2O + nitric oxide + ferricytochrome c <-> H(+) + nitrite + ferrocytochrome c  (intracellular)
   Genes: Ththe16_2228

10. nitrous-oxide:ferricytochrome-c oxidoreductase (MNXR14561_i), EC 1.7.2.5
   H2O + 2 ferricytochrome c + dinitrogen oxide <-> 2 H(+) + 2 nitric oxide + 2 ferrocytochrome c  (intracellular)
   Genes: Ththe16_2230 or Ththe16_2231

11. nitric-oxide:oxidized azurin oxidoreductase (MNXR59187_i), EC 1.7.2.1
   H2O + nitric oxide + an oxidized azurin <-> H(+) + nitrite + a reduced azurin  (intracellular)
   Genes: Ththe16_2228

12. nitrite:acceptor oxidoreductase (MNXR56726_i), EC 1.7.99.4
   nitrite + H2O + an oxidized electron acceptor <-> nitrate + AH2  (intracellular)
   Genes: Ththe16_2205 or Ththe16_2206 or Ththe16_2207 or Ththe16_2208

13. nitrite:ferredoxin oxidoreductase (MNXR7602_i), EC 1.7.7.2
   nitrite + 2 oxidized ferredoxin + H2O <-> 2 reduced ferredoxin + nitrate  (intracellular)
   Genes: Ththe16_2205 or Ththe16_2206 or Ththe16_2207 or Ththe16_2208

14. nitrite:NADP+ oxidoreductase (MNXR6576_i), EC 1.7.1.1, 1.7.1.2, 1.7.1.3
   H(+) + nitrate + NADPH <-> nitrite + H2O + NADP(+)  (intracellular)
   Genes: Ththe16_2205 or Ththe16_2206 or Ththe16_2207 or Ththe16_2208

15. nitrous-oxide:NADP+ oxidoreductase (MNXR9366_i), EC 1.7.1.14, 1.7.2.5
   H2O + NADP(+) + dinitrogen oxide <-> H(+) + 2 nitric oxide + NADPH  (intracellular)
   Genes: Ththe16_2230 or Ththe16_2231

16. R09808 (MNXR19022_i), EC 1.7.1.14
   dinitrogen oxide + dinitrogen <-> hydrogen azide + nitric oxide  (intracellular)
   Genes: Ththe16_2230 or Ththe16_2231

17. R09809 (MNXR19023_i), EC 1.7.1.14
   H2O + dinitrogen oxide <-> NH4(+) + nitric oxide  (intracellular)
   Genes: Ththe16_2230 or Ththe16_2231

18. ethylnitronate:oxygen 2-oxidoreductase (nitrite-forming) (MNXR59104_i), EC 1.13.12.16
   H(+) + nitrite + H2O + flavin mononucleotide + acetaldehyde <-> FMNH2 + nitroethane + dioxygen  (intracellular)
   Genes: Ththe16_0282

Genes: Ththe16_1480, Ththe16_0341, Ththe16_1594, Ththe16_1595, Ththe16_1341, Ththe16_2205, Ththe16_2206, Ththe16_2207, Ththe16_2208, Ththe16_0282, Ththe16_2228, Ththe16_2230, Ththe16_2231